One subsystem of BiGGr 562_15196, a genome-scale metabolic model of Escherichia coli (genome 562.15196): 39 reactions and 22 genes.
The model file names no subsystems; reactions are grouped by the subsystem or pathway that their identifiers have in BiGG, VMH, KEGG or MetaCyc, so a group may be only a fragment of its pathway.

- guanine [extracellular space] ⇌ guanine [periplasm]. Guanine transport via diffusion (extracellular to periplasm), encoded by AOILFCCJ_00363.
- inosine [extracellular space] ⇌ inosine [periplasm]. inosine transport via diffusion (extracellular to periplasm), encoded by AOILFCCJ_00363.
- maltose [extracellular space] → maltose [periplasm]. maltoseMaltotriose transport via diffusion (extracellular to periplasm) irreversible, encoded by AOILFCCJ_01116.
- 2'-deoxyuridine [extracellular space] ⇌ 2'-deoxyuridine [periplasm]. deoxyuridine transport via diffusion (extracellular to periplasm), encoded by AOILFCCJ_00363.
- aerobactinate(3-) [periplasm] + hydron [periplasm] → aerobactinate(3-) [extracellular space] + hydron [cytosol]. aerobactin secretion (to extracellular), no gene assigned.
- uridine [extracellular space] ⇌ uridine [periplasm]. uridine transport via diffusion (extracellular to periplasm), encoded by AOILFCCJ_00363.
- ferroheme b(2-) [periplasm] → ferroheme b(2-) [extracellular space]. protoheme transport irreversible out via diffusion (periplasm to extracellular), no gene assigned.
- dodecanoate [extracellular space] → dodecanoate [periplasm]. Fatty acid (dodecanoate) transport via facilitated irreversible diffusion (extracellular to periplasm), encoded by AOILFCCJ_02968.
- tetradecanoate [extracellular space] → tetradecanoate [periplasm]. Tetradecanoate transport via facilitated irreversible diffusion (extracellular to periplasm), encoded by AOILFCCJ_02968.
- hexadecanoate [extracellular space] → hexadecanoate [periplasm]. Hexadecanoate transport via facilitated irreversible diffusion (extracellular to periplasm), encoded by AOILFCCJ_02968.
- octadecanoate [extracellular space] → octadecanoate [periplasm]. Octadecanoate transport via facilitated irreversible diffusion (extracellular to periplasm), encoded by AOILFCCJ_02968.
- oleate [extracellular space] → oleate [periplasm]. Octadecenoate (n-C18:1) transport via facilitated irreversible diffusion (extracellular to periplasm), encoded by AOILFCCJ_02968.
- adenosine [extracellular space] ⇌ adenosine [periplasm]. adenosine transport via diffusion (extracellular to periplasm), encoded by AOILFCCJ_00363.
- 2'-deoxyadenosine [extracellular space] ⇌ 2'-deoxyadenosine [periplasm]. deoxyadenosine transport via diffusion (extracellular to periplasm), encoded by AOILFCCJ_00363.
- 2'-deoxycytidine [extracellular space] ⇌ 2'-deoxycytidine [periplasm]. deoxycytidine transport via diffusion (extracellular to periplasm), encoded by AOILFCCJ_00363.
- N-acetyl-beta-neuraminate [extracellular space] ⇌ N-acetyl-beta-neuraminate [periplasm]. N-acetylneuraminate transport via diffusion (extracellular to periplasm), encoded by AOILFCCJ_00835 or AOILFCCJ_04398 or AOILFCCJ_03099.
- copper(1+) [cytosol] + hydron [extracellular space] → copper(1+) [extracellular space] + hydron [cytosol]. copper transport out via proton antiport, encoded by AOILFCCJ_00233 and AOILFCCJ_00231 and AOILFCCJ_00232 and AOILFCCJ_00230.
- myristoleate [extracellular space] → myristoleate [periplasm]. Tetradecenoate transport via facilitated irreversible diffusion (extracellular to periplasm), encoded by AOILFCCJ_02968.
- palmitoleate [extracellular space] → palmitoleate [periplasm]. Hexadecenoate transport via facilitated irreversible diffusion (extracellular to periplasm), encoded by AOILFCCJ_02968.
- myo-inositol hexakisphosphate(12-) [extracellular space] → myo-inositol hexakisphosphate(12-) [periplasm]. myo-inositol phosphate transport via diffusion (extracellular to periplasm), no gene assigned.
- chloramphenicol [periplasm] + hydron [periplasm] → chloramphenicol [extracellular space] + hydron [cytosol]. Chloramphenicol transport via TolC system, encoded by (AOILFCCJ_00312 and AOILFCCJ_02211 and AOILFCCJ_02862) or (AOILFCCJ_00312 and AOILFCCJ_02211 and AOILFCCJ_00313).
- hydron [periplasm] + minocycline zwitterion [periplasm] → hydron [cytosol] + minocycline zwitterion [extracellular space]. Minocycline transport via TolC system, encoded by (AOILFCCJ_00312 and AOILFCCJ_02211 and AOILFCCJ_02862) or (AOILFCCJ_00312 and AOILFCCJ_02211 and AOILFCCJ_00313).
- doxorubicin [periplasm] + hydron [periplasm] → doxorubicin [extracellular space] + hydron [cytosol]. Doxorubicin transport via TolC system, encoded by (AOILFCCJ_00312 and AOILFCCJ_02211 and AOILFCCJ_00313) or (AOILFCCJ_00312 and AOILFCCJ_02211 and AOILFCCJ_02862).
- hydron [periplasm] + tetracycline zwitterion [periplasm] → hydron [cytosol] + tetracycline zwitterion [extracellular space]. Tetracycline transport via TolC system, encoded by (AOILFCCJ_00312 and AOILFCCJ_02211 and AOILFCCJ_02862) or (AOILFCCJ_00312 and AOILFCCJ_02211 and AOILFCCJ_00313).
- methane [extracellular space] ⇌ methane [periplasm]. Methane Transport(extracellular via diffusion), no gene assigned.
- 3-sulfopropanediol(1-) [extracellular space] ⇌ 3-sulfopropanediol(1-) [periplasm]. 2,3-dihydroxypropane 1-sulfonate transport via diffusion, encoded by AOILFCCJ_01297.
- 2-deoxy-D-glucopyranose [extracellular space] ⇌ 2-deoxy-D-glucopyranose [periplasm]. 2-Deoxy-D-glucose transport via diffusion (extracellular), encoded by AOILFCCJ_03986 or AOILFCCJ_00485 or AOILFCCJ_03099 or AOILFCCJ_04398.
- 6-sulfo-alpha-D-quinovose(1-) [extracellular space] ⇌ 6-sulfo-alpha-D-quinovose(1-) [periplasm]. sulphoquinovose transport via diffusion, encoded by AOILFCCJ_01297.
- cob(I)alamin(1-) [extracellular space] + hydron [periplasm] → cob(I)alamin(1-) [periplasm] + hydron [cytosol]. Cob(1)alamin transport via ton system (extermal), encoded by AOILFCCJ_04086 and AOILFCCJ_02241 and AOILFCCJ_02240 and AOILFCCJ_01198.
- cobinamide [extracellular space] + hydron [periplasm] → cobinamide [periplasm] + hydron [cytosol]. Cobinamide transport via ton system (extermal), encoded by AOILFCCJ_04086 and AOILFCCJ_02241 and AOILFCCJ_02240 and AOILFCCJ_01198.
- (2R,4S)-2-methyltetrahydrofuran-2,3,3,4-tetrol [extracellular space] ⇌ (2R,4S)-2-methyltetrahydrofuran-2,3,3,4-tetrol [periplasm]. Ai2 transport, outer membrane, encoded by AOILFCCJ_03099 or AOILFCCJ_04398 or AOILFCCJ_00485 or AOILFCCJ_03986.
- caesium(1+) [extracellular space] ⇌ caesium(1+) [periplasm]. cesium transport via diffusion, encoded by AOILFCCJ_04398 or AOILFCCJ_03099 or AOILFCCJ_00485 or AOILFCCJ_03986.
- cobamamide [extracellular space] + hydron [periplasm] → cobamamide [periplasm] + hydron [cytosol]. Adenosylcobalimin transport via ton system (extermal), encoded by AOILFCCJ_04086 and AOILFCCJ_02241 and AOILFCCJ_02240 and AOILFCCJ_01198.
- methylphosphonate(1-) [extracellular space] ⇌ methylphosphonate(1-) [periplasm]. methylphosphonic acid transport via diffusion (extracellular to periplasm), encoded by AOILFCCJ_04398 or AOILFCCJ_00485 or AOILFCCJ_03099 or AOILFCCJ_03986.
- N-(4-aminobenzoyl)-L-glutamate [extracellular space] ⇌ N-(4-aminobenzoyl)-L-glutamate [periplasm]. p-aminobenzoyl glutamate transport via diffusion (extracellular to periplasm), encoded by AOILFCCJ_00485 or AOILFCCJ_03986 or AOILFCCJ_03099 or AOILFCCJ_04398.
- hydron [periplasm] + novobiocin [periplasm] → hydron [cytosol] + novobiocin [extracellular space]. Novobiocin transport via TolC system, encoded by (AOILFCCJ_00312 and AOILFCCJ_02211 and AOILFCCJ_02862) or (AOILFCCJ_00312 and AOILFCCJ_02211 and AOILFCCJ_00313).
- novobiocin [extracellular space] ⇌ novobiocin [periplasm]. Novobiocin transport via diffusion (extracellular to periplasm), encoded by GAP.
- hydron [periplasm] + rifampicin [periplasm] → hydron [cytosol] + rifampicin [extracellular space]. Rifampin transport via TolC system, encoded by (AOILFCCJ_00312 and AOILFCCJ_02211 and AOILFCCJ_00313) or (AOILFCCJ_00312 and AOILFCCJ_02211 and AOILFCCJ_02862).
- rifampicin [extracellular space] ⇌ rifampicin [periplasm]. Rifampin transport via diffusion (extracellular to periplasm), encoded by GAP.

Genes: AOILFCCJ_00363, AOILFCCJ_01116, AOILFCCJ_02968, AOILFCCJ_00835, AOILFCCJ_04398, AOILFCCJ_03099, AOILFCCJ_00233, AOILFCCJ_00231, AOILFCCJ_00232, AOILFCCJ_00230, AOILFCCJ_00312, AOILFCCJ_02211, AOILFCCJ_02862, AOILFCCJ_00313, AOILFCCJ_01297, AOILFCCJ_03986, AOILFCCJ_00485, AOILFCCJ_04086, AOILFCCJ_02241, AOILFCCJ_02240, AOILFCCJ_01198, GAP

Subsystem: Transport, Outer Membrane